Pathway: Galactose metabolism - Brucella abortus bv. 1 9-941
KEGG pathway bmb00052
Organism: Brucella abortus bv. 1 9-941 (Prokaryotes > Bacteria > Alphaproteobacteria > Brucella)
Genes are placed on KEGG's reference pathway by orthology. The organism may not use every step.
Class: Metabolism > Carbohydrate metabolism

[Galactose degradation, Leloir pathway, galactose => alpha-D-glucose-1P (module M00632, partly present)]
1) D-Galactose <=> alpha-D-Galactose (R10619, EC 5.1.3.3). Catalysed by aldose 1-epimerase: galM (BruAb1_0869).
2) alpha-D-Galactose => alpha-D-Galactose 1-phosphate. Reaction R01092. No gene is listed for this step.
3) alpha-D-Galactose 1-phosphate + UDP-glucose <=> UDP-alpha-D-galactose + D-Glucose 1-phosphate. Reaction R00955. No gene is listed for this step.
4) UDP-alpha-D-galactose <=> UDP-glucose. UDP-glucose <=> UDP-alpha-D-galactose (R00291, EC 5.1.3.2). Catalysed by UDP-glucose 4-epimerase: galE-1 (BruAb1_1071).

[Further reactions]
* 2-Dehydro-3-deoxy-D-galactonate => 2-Dehydro-3-deoxy-6-phospho-D-galactonate. ATP + 2-Dehydro-3-deoxy-D-galactonate <=> ADP + 2-Dehydro-3-deoxy-6-phospho-D-galactonate (R03387, EC 2.7.1.58). Catalysed by 2-dehydro-3-deoxygalactonokinase: dgoK (BruAb2_0294).
* 2-Dehydro-3-deoxy-6-phospho-D-galactonate => D-Glyceraldehyde 3-phosphate. 2-Dehydro-3-deoxy-6-phospho-D-galactonate <=> Pyruvate + D-Glyceraldehyde 3-phosphate (R01064, EC 4.1.2.21). Catalysed by 2-dehydro-3-deoxyphosphogalactonate aldolase: BruAb2_0295.
* D-Galactose => D-Galactono-1,4-lactone. D-Galactose + NAD+ <=> D-Galactono-1,4-lactone + NADH + H+ (R01094, EC 1.1.1.48). Catalysed by D-galactose 1-dehydrogenase: BruAb2_0292.
* D-Galactose => D-Galactono-1,4-lactone. D-Galactose + NADP+ <=> D-Galactono-1,4-lactone + NADPH + H+ (R01097, EC 1.1.1.48). Catalysed by D-galactose 1-dehydrogenase: BruAb2_0292.
* alpha-D-Glucose <=> alpha-D-Glucose 6-phosphate. ATP + alpha-D-Glucose <=> ADP + alpha-D-Glucose 6-phosphate (R01786, EC 2.7.1.2). Catalysed by glucokinase: glk (BruAb2_0989).
* D-Glucose 1-phosphate <=> UDP-glucose. UTP + D-Glucose 1-phosphate <=> Diphosphate + UDP-glucose (R00289, EC 2.7.7.9). Catalysed by UTP--glucose-1-phosphate uridylyltransferase: galU (BruAb2_0071).
* D-Glucose 1-phosphate <=> alpha-D-Glucose 6-phosphate (R00959, EC 5.4.2.2). Catalysed by phosphoglucomutase: pgm (BruAb1_0058).
